Lactobacillus crispatus strain UMNLC1 (Tjmoutinho/Lactobacillus): Lysine biosynthesis
Organism: Lactobacillus crispatus
7 reactions and 4 genes.
The model file names no subsystems; reactions are grouped by the subsystem or pathway that their identifiers have in BiGG, VMH, KEGG or MetaCyc, so a group may be only a fragment of its pathway.

1. N6-Acetyl-LL-2,6-diaminoheptanedioate amidohydrolase (rxn01972_c), EC 3.5.1.47
   H2O + N-acetyl-LL-2,6-diaminopimelate <-> Acetate + LL-2,6-Diaminopimelate  (cytosol)
   Genes: 47770__SBML_DOTCSBML_DOT__peg_._2189

2. LL-2,6-Diaminoheptanedioate 2-epimerase (rxn01974_c), EC 5.1.1.7
   LL-2,6-Diaminopimelate <-> meso-2,6-Diaminopimelate  (cytosol)
   Genes: 47770__SBML_DOTCSBML_DOT__peg_._573

3. meso-2,6-diaminoheptanedioate carboxy-lyase (L-lysine-forming) (rxn00313_c), EC 4.1.1.20
   H+ + meso-2,6-Diaminopimelate -> CO2 + L-Lysine  (cytosol)
   Genes: 47770__SBML_DOTCSBML_DOT__peg_._2191

4. UDP-N-acetylmuramoyl-L-alanyl-D-glutamate:(L)-meso-2,6-diaminoheptanedioate gamma-ligase (ADP-forming) (rxn02011_c), EC 6.3.2.13
   ATP + meso-2,6-Diaminopimelate + UDP-N-acetylmuramoyl-L-alanyl-D-glutamate -> ADP + Phosphate + H+ + UDP-N-acetylmuramoyl-L-alanyl-D-gamma-glutamyl-meso-2-6-diaminopimelate  (cytosol)

5. UDP-N-acetylmuramoyl-L-alanyl-D-glutamyl-meso-2,6-diaminoheptanedioate:D-alanyl-D-alanine ligase(ADP-forming) (rxn03164_c), EC 6.3.2.10, 6.3.2.15
   ATP + Ala-Ala + UDP-N-acetylmuramoyl-L-alanyl-D-gamma-glutamyl-meso-2-6-diaminopimelate -> ADP + Phosphate + H+ + UDP-N-acetylmuramoyl-L-alanyl-D-glutamyl-6-carboxy-L-lysyl-D-alanyl- D-alanine  (cytosol)

6. rxn03012 (rxn03012_c), EC 3.5.99.-
   L-2-Amino-6-oxopimelate -> H2O + H+ + tetrahydrodipicolinate  (cytosol)

7. Acetyl-CoA:L-2,3,4,5-tetrahydrodipicolinate N2-acetyltransferase (rxn03030_c), EC 2.3.1.89
   H2O + Acetyl-CoA + tetrahydrodipicolinate <-> CoA + L-2-Acetamido-6-oxopimelate  (cytosol)
   Genes: 47770__SBML_DOTCSBML_DOT__peg_._2190

Genes: 47770__SBML_DOTCSBML_DOT__peg_._2190, 47770__SBML_DOTCSBML_DOT__peg_._573, 47770__SBML_DOTCSBML_DOT__peg_._2189, 47770__SBML_DOTCSBML_DOT__peg_._2191